Lipopolysaccharide biosynthesis - Vibrio sp. VB16
KEGG pathway viv00540
Organism: Vibrio sp. VB16 (Prokaryotes > Bacteria > other Gammaproteobacteria > Vibrio)
Projected from a reference pathway through KEGG orthologs, so not all of it need apply to this organism.
Only part of this genome's gene assignments is listed here.
Class: Metabolism > Glycan biosynthesis and metabolism

[Reactions]
  UDP-N-acetyl-alpha-D-glucosamine => UDP-3-O-(3-hydroxytetradecanoyl)-N-acetylglucosamine. (3R)-3-Hydroxytetradecanoyl-[acyl-carrier protein] + UDP-N-acetyl-alpha-D-glucosamine <=> Acyl-carrier protein + UDP-3-O-(3-hydroxytetradecanoyl)-N-acetylglucosamine (R04567, EC 2.3.1.129). Catalysed by UDP-N-acetylglucosamine acyltransferase: lpxA (IUZ65_003880).
  UDP-3-O-(3-hydroxytetradecanoyl)-N-acetylglucosamine => UDP-3-O-(3-hydroxytetradecanoyl)-D-glucosamine. UDP-3-O-(3-hydroxytetradecanoyl)-N-acetylglucosamine + H2O <=> UDP-3-O-(3-hydroxytetradecanoyl)-D-glucosamine + Acetate (R04587, EC 3.5.1.108). Catalysed by UDP-3-O-[3-hydroxymyristoyl] N-acetylglucosamine deacetylase: lpxC (IUZ65_013995).
  UDP-2,3-bis(3-hydroxytetradecanoyl)glucosamine + Lipid X => Lipid A disaccharide. UDP-2,3-bis(3-hydroxytetradecanoyl)glucosamine + Lipid X <=> UDP + Lipid A disaccharide (R04606, EC 2.4.1.182). Catalysed by lipid-A-disaccharide synthase: lpxB (IUZ65_003885).
